S47_minglc_871_04-11-2021 (andreas-wagner-uzh/community-assembly-2022): Butanoate metabolism
Organism: an organism or community that the file does not name
6 reactions.
The model file names no subsystems; reactions are grouped by the subsystem or pathway that their identifiers have in BiGG, VMH, KEGG or MetaCyc, so a group may be only a fragment of its pathway.

- ATP + CoA + acac → PPi + AMP + aacoa in the cytosol. Acetoacetate:CoA ligase (AMP-forming), no gene assigned.
- NADPH + H+ + btal ⇌ NADP + n-Butanol in the cytosol. rxn02528, no gene assigned.
- NADH + H+ + btal ⇌ NAD + n-Butanol in the cytosol. rxn02527, no gene assigned.
- 2-Oxoglutarate + fadh2 → FAD + 2-Hydroxyglutarate in the cytosol. 2-Hydroxyglutarate:(acceptor) 2-oxidoreductase, no gene assigned.
- NAD + (-)-acetoin ⇌ NADH + H+ + DTYL in the cytosol. (R)-Acetoin:NAD+ oxidoreductase, no gene assigned.
- (-)-acetoin ⇌ ACTN in the cytosol. (R)-Acetoin racemase, no gene assigned.